Pathway: Starch and sucrose metabolism - Mycobacterium sp. EPa45
KEGG pathway mye00500
Organism: Mycobacterium sp. EPa45 (Prokaryotes > Bacteria > Actinomycetota > Mycobacterium)
Derived from the reference map by orthology, which does not show that the pathway is active here.
Class: Metabolism > Carbohydrate metabolism

[Glycogen biosynthesis, glucose-1P => glycogen/starch (module M00854, complete in this genome)]
(1) D-Glucose 1-phosphate => UDP-glucose. UTP + D-Glucose 1-phosphate <=> Diphosphate + UDP-glucose (R00289, EC 2.7.7.9). Catalysed by UTP--glucose-1-phosphate uridylyltransferase: AB431_23935.
(2) UDP-glucose => Amylose. UDP-glucose + Amylose <=> UDP + Amylose (R00292, EC 2.4.1.11). Catalysed by glycogen synthase: AB431_10140.
(3) From the substrate of step 1: D-Glucose 1-phosphate => ADP-glucose. ATP + D-Glucose 1-phosphate <=> Diphosphate + ADP-glucose (R00948, EC 2.7.7.27). Catalysed by glucose-1-phosphate adenylyltransferase: AB431_23125.
(4) ADP-glucose => Amylose. Reaction R02421. No gene is listed for this step.
(5) Amylose <=> Starch (R02110, EC 2.4.1.18). Catalysed by 1,4-alpha-glucan branching enzyme: AB431_22105; 1,4-alpha-glucan branching enzyme: AB431_10145.

[Trehalose biosynthesis, D-glucose-1P => trehalose (module M00565, partly present)]
(1) D-Glucose 1-phosphate => ADP-glucose. Reaction R00948 (AB431_23125), as in step 3 of module M00854.
(2) ADP-glucose => Amylose. Reaction R02421. No gene is listed for this step.
(3) Amylose => Starch. Reaction R02110 (AB431_22105, AB431_10145), as in step 5 of module M00854.
(4) Starch => Maltodextrin. Starch + n H2O <=> (n+1) Maltodextrin (R11261, EC 3.2.1.68). Catalysed by isoamylase: AB431_01075, AB431_13880.
(5) Maltodextrin <=> 1-alpha-D-[(1->4)-alpha-D-Glucosyl](n-1)-alpha-D-glucopyranoside (R01824, EC 5.4.99.15). Catalysed by (1->4)-alpha-D-glucan 1-alpha-D-glucosylmutase: AB431_13875.
(6) 1-alpha-D-[(1->4)-alpha-D-Glucosyl](n-1)-alpha-D-glucopyranoside => alpha,alpha-Trehalose. 1-alpha-D-[(1->4)-alpha-D-Glucosyl](n-1)-alpha-D-glucopyranoside + H2O <=> alpha,alpha-Trehalose + Maltodextrin (R11256, EC 3.2.1.141). Catalysed by maltooligosyltrehalose trehalohydrolase: AB431_13870.

[Glycogen degradation, glycogen => glucose-6P (module M00855, partly present)]
(1) Starch => D-Glucose 1-phosphate. Starch + Orthophosphate <=> Amylose + D-Glucose 1-phosphate (R02111, EC 2.4.1.1). Catalysed by glycogen phosphorylase: AB431_16160, AB431_22095; 4-alpha-glucanotransferase: AB431_17140, AB431_23180.
(2) D-Glucose 1-phosphate <=> D-Glucose 6-phosphate (R08639, EC 5.4.2.2). Catalysed by phosphoglucomutase: AB431_09150.

[Further reactions]
- D-Glucose 1-phosphate => CDP-glucose. CTP + D-Glucose 1-phosphate <=> Diphosphate + CDP-glucose (R00956, EC 2.7.7.33). Catalysed by glucose-1-phosphate cytidylyltransferase: AB431_07720.
- D-Glucose => D-Glucose 6-phosphate. ATP + D-Glucose <=> ADP + D-Glucose 6-phosphate (R00299, EC 2.7.1.2). Catalysed by glucokinase: AB431_05345.
- alpha,alpha-Trehalose => D-Glucose. alpha,alpha-Trehalose + H2O <=> 2 D-Glucose (R00010, EC 3.2.1.28). Catalysed by alpha,alpha-trehalase: AB431_21310; alpha,alpha-trehalase: AB431_19985, AB431_10000.
- D-Glucose 6-phosphate <=> D-Fructose 6-phosphate (R00771, EC 5.3.1.9). Catalysed by glucose-6-phosphate isomerase: AB431_24125.
- UDP-glucose + D-Glucose 6-phosphate => alpha,alpha'-Trehalose 6-phosphate. UDP-glucose + alpha-D-Glucose 6-phosphate <=> UDP + alpha,alpha'-Trehalose 6-phosphate (R02737, EC 2.4.1.15). Catalysed by trehalose 6-phosphate synthase: AB431_26150.
- alpha,alpha'-Trehalose 6-phosphate => alpha,alpha-Trehalose. alpha,alpha'-Trehalose 6-phosphate + H2O <=> alpha,alpha-Trehalose + Orthophosphate (R02778, EC 3.1.3.12). Catalysed by trehalose 6-phosphate phosphatase: AB431_26580.
- alpha,alpha-Trehalose => alpha,alpha'-Trehalose 6-phosphate. alpha,alpha-Trehalose + Protein N(pi)-phospho-L-histidine <=> alpha,alpha'-Trehalose 6-phosphate + Protein histidine (R02780, EC 2.7.1.201). Catalysed by sugar PTS system EIIA component: AB431_28545.
- D-Glucose 1-phosphate + ADP-glucose => alpha-Maltose 1-phosphate. ADP-glucose + D-Glucose 1-phosphate <=> ADP + alpha-Maltose 1-phosphate (R11530, EC 2.4.1.342). Catalysed by alpha-maltose-1-phosphate synthase: AB431_23130.
- alpha-Maltose 1-phosphate => Amylose. alpha-Maltose 1-phosphate + Amylose(n) <=> Orthophosphate + Amylose(n+2) (R09994, EC 2.4.99.16). Catalysed by starch synthase (maltosyl-transferring): AB431_22100.
- Cellulose => Cellodextrin. Cellulose + H2O <=> Cellulose + Cellodextrin (R11307, EC 3.2.1.4). Catalysed by endoglucanase: AB431_01815.
- Cellodextrin <=> Cellobiose (R11308, EC 3.2.1.4). Catalysed by endoglucanase: AB431_01815.
- Starch <=> Dextrin + Maltose (R02112, EC 3.2.1.133). Catalysed by cyclomaltodextrinase / maltogenic alpha-amylase / neopullulanase: AB431_16775.
- Maltose => D-Glucose. Maltose + H2O <=> 2 D-Glucose (R00028, EC 3.2.1.20). Catalysed by alpha-glucosidase: AB431_20665.
- Maltose => Maltose 6'-phosphate. Protein N(pi)-phospho-L-histidine + Maltose <=> Protein histidine + Maltose 6'-phosphate (R04111, EC 2.7.1.208). Catalysed by sugar PTS system EIIA component: AB431_28545.
- Maltose => D-Glucose + Amylose. Amylose + n D-Glucose <=> n Maltose (R05196, EC 2.4.1.25). Catalysed by 4-alpha-glucanotransferase: AB431_17140, AB431_23180.
- Maltose => alpha-Maltose 1-phosphate. ATP + Maltose <=> ADP + alpha-Maltose 1-phosphate (R09945, EC 2.7.1.175). Catalysed by maltokinase: AB431_00940.
- Cyclomaltodextrin => Maltodextrin. Cyclomaltodextrin + H2O <=> Maltodextrin (R03122, EC 3.2.1.54). Catalysed by cyclomaltodextrinase / maltogenic alpha-amylase / neopullulanase: AB431_16775.
- Maltodextrin => Maltose. Maltodextrin + H2O <=> Maltose (R11262, EC 3.2.1.133). Catalysed by cyclomaltodextrinase / maltogenic alpha-amylase / neopullulanase: AB431_16775.
- Sucrose => D-Glucose + D-Fructose. Sucrose + H2O <=> D-Fructose + D-Glucose (R00801, EC 3.2.1.20). Catalysed by alpha-glucosidase: AB431_20665.

[Modules complete in this genome]
- Glycogen biosynthesis, glucose-1P => glycogen/starch (M00854)
